One subsystem of Generated by homology with MetaCyc database (JunGeng/Microbiota-D3), a genome-scale metabolic model of Clostridium sp.: 3 reactions and 3 genes.

1. glycerol-3-phosphate cytidylyltransferase, EC 2.7.7.39
   CTP + sn-glycerol 3-phosphate + H+ -> CDP-glycerol + diphosphate  (system)
   Genes: WP_044945138.1

2. poly(glucosyl N-acetylgalactosamine 1-phosphate) N-acetylgalactosamine 1-phosphate transferase
   UDP-N-acetyl-alpha-D-galactosamine + Glc-GalNAc-P-Gro-P-ManNAc-GlcNAc-PP-undecaprenol -> GalNAc-P-Glc-GalNAc-P-Gro-P-ManNAc-GlcNAc-PP-undecaprenol + H+ + UMP  (system)
   Genes: WP_008402018.1 or WP_008402476.1
   Evidence: PMID 16943191

3. poly(glucosyl N-acetylgalactosamine 1-phosphate) N-acetylgalactosamine 1-phosphate primase
   UDP-N-acetyl-alpha-D-galactosamine + Gro-P-ManNAc-GlcNAc-PP-undecaprenol -> GalNAc-P-Gro-P-ManNAc-GlcNAc-PP-undecaprenol + H+ + UMP  (system)
   Genes: WP_008402018.1 or WP_008402476.1
   Evidence: PMID 16943191

Subsystem: poly(3-O-beta-D-glucopyranosyl-N-acetylgalactosamine 1-phosphate) wall teichoic acid biosynthesis